One subsystem of AGORA2 Escherichia coli G58 1, a genome-scale metabolic model of Escherichia coli G58 1, version 2.01: 203 reactions and 69 genes (part 2 of 2).

reaction | equation | compartment | EC | gene rule | PMID
isotetradecanoyl-glycerol-3-phosphate O-acyltransferase | Glycerol 3-phosphate + H+ + fa1coa,Iso-C14:0 CoA Isotetradecanoyl-CoA -> 1-isotetradecanoyl-sn-glycerol 3-phosphate (12-methyl-tridecanoyl, iso-C14) + CoA | cytosol | 2.3.1.15 | (BE95_RS01810 or WP_001272796.1) or (BE95_RS15595 and BE95_RS06655) | -
isotetradecanoyl-1-acylglycerol-3-phosphate O-acyltransferase | 1-isotetradecanoyl-sn-glycerol 3-phosphate (12-methyl-tridecanoyl, iso-C14) + fa1coa,Iso-C14:0 CoA Isotetradecanoyl-CoA -> CoA + H+ + 1,2-diisotetradecanoyl-sn-glycerol 3-phosphate (12-methyl-tridecanoyl, iso-C14) | cytosol | 2.3.1.51 | WP_000965722.1 or BE95_RS06835 | -
isotetradecanoyl-phosphatidate cytidylyltransferase | CTP + H+ + 1,2-diisotetradecanoyl-sn-glycerol 3-phosphate (12-methyl-tridecanoyl, iso-C14) -> CDP-1,2-diisotetradecanoylglycerol (12-methyl-tridecanoyl, iso-C14) + Diphosphate | cytosol | 2.7.7.41 | WP_000922446.1 or BE95_RS20095 or BE95_RS14075 | -
isotetradecanoyl-CDPdiacylglycerolsn-glycerol-3-phosphate 3-phosphatidyltransferase | CDP-1,2-diisotetradecanoylglycerol (12-methyl-tridecanoyl, iso-C14) + Glycerol 3-phosphate -> CMP + H+ + Phosphatidylglycerophosphate (12-methyltridecanoyl, iso-C14) | cytosol | 2.7.8.5 | BE95_RS11705 or BE95_RS14080 or WP_001160187.1 | -
isotetradecanoyl-Phosphatidylglycerophosphate phosphohydrolase | H2O + Phosphatidylglycerophosphate (12-methyltridecanoyl, iso-C14) -> Phosphatidylglycerol (12-methyltridecanoyl, iso-C14) + phosphate | cytosol | 3.1.3.27 | (BE95_RS18865 or WP_000154044.1) or (BE95_RS14570 or WP_001256538.1) | -
isotetradecanoyl-CDPdiacylglycerol-serine O-phosphatidyltransferase | CDP-1,2-diisotetradecanoylglycerol (12-methyl-tridecanoyl, iso-C14) + L-serine -> CMP + H+ + Phosphatidylserine (12-methyl-tridecanoyl, iso-C14) | cytosol | 2.7.8.8 | BE95_RS08705 | -
isotetradecanoyl-phosphatidylserine decarboxylase | H+ + Phosphatidylserine (12-methyl-tridecanoyl, iso-C14) -> CO2 + Phosphatidylethanolamine (12-methyl-tridecanoyl, iso-C14) | cytosol | 4.1.1.65 | BE95_RS01220 | -
isopentadecanoyl-glycerol-3-phosphate O-acyltransferase | Glycerol 3-phosphate + H+ + fa3coa,Iso-C15:0 CoA Isopentadecanoyl-CoA -> 1-isopentadecanoyl-sn-glycerol 3-phosphate (13-methyl-tetradecanoyl, iso-C15) + CoA | cytosol | 2.3.1.15 | (WP_001272796.1 or BE95_RS01810) or (BE95_RS15595 and BE95_RS06655) | -
isopentadecanoyl-1-acylglycerol-3-phosphate O-acyltransferase | 1-isopentadecanoyl-sn-glycerol 3-phosphate (13-methyl-tetradecanoyl, iso-C15) + fa3coa,Iso-C15:0 CoA Isopentadecanoyl-CoA -> CoA + H+ + 1,2-diisopentadecanoyl-sn-glycerol 3-phosphate (13-methyl-tetradecanoyl, iso-C15) | cytosol | 2.3.1.51 | BE95_RS06835 or WP_000965722.1 | -
isopentadecanoyl-phosphatidate cytidylyltransferase | CTP + H+ + 1,2-diisopentadecanoyl-sn-glycerol 3-phosphate (13-methyl-tetradecanoyl, iso-C15) -> CDP-1,2-diisopentadecanoylglycerol (13-methyl-tetradecanoyl, iso-C15) + Diphosphate | cytosol | 2.7.7.41 | BE95_RS20095 or BE95_RS14075 or WP_000922446.1 | -
isopentadecanoyl-CDPdiacylglycerolsn-glycerol-3-phosphate 3-phosphatidyltransferase | CDP-1,2-diisopentadecanoylglycerol (13-methyl-tetradecanoyl, iso-C15) + Glycerol 3-phosphate -> CMP + H+ + Phosphatidylglycerophosphate (13-methyltetradecanoyl, iso-C15) | cytosol | 2.7.8.5 | WP_001160187.1 or BE95_RS11705 or BE95_RS14080 | -
isopentadecanoyl-Phosphatidylglycerophosphate phosphohydrolase | H2O + Phosphatidylglycerophosphate (13-methyltetradecanoyl, iso-C15) -> Phosphatidylglycerol (13-methyltetradecanoyl, iso-C15) + phosphate | cytosol | 3.1.3.27 | (BE95_RS18865 or WP_000154044.1) or (BE95_RS14570 or WP_001256538.1) | -
isopentadecanoyl-CDPdiacylglycerol-serine O-phosphatidyltransferase | CDP-1,2-diisopentadecanoylglycerol (13-methyl-tetradecanoyl, iso-C15) + L-serine -> CMP + H+ + Phosphatidylserine (13-methyl-tetradecanoyl, iso-C15) | cytosol | 2.7.8.8 | BE95_RS08705 | -
isopentadecanoyl-phosphatidylserine decarboxylase | H+ + Phosphatidylserine (13-methyl-tetradecanoyl, iso-C15) -> CO2 + Phosphatidylethanolamine (13-methyl-tetradecanoyl, iso-C15) | cytosol | 4.1.1.65 | BE95_RS01220 | -
isohexadecanoyl-glycerol-3-phosphate O-acyltransferase | Glycerol 3-phosphate + H+ + fa6coa,Iso-C16:0 CoA Isohexadecanoyl-CoA -> 1-isohexadecanoyl-sn-glycerol 3-phosphate (14-methyl-pentadecanoyl, iso-C16) + CoA | cytosol | 2.3.1.15 | (WP_001272796.1 or BE95_RS01810) or (BE95_RS06655 and BE95_RS15595) | -
isohexadecanoyl-1-acylglycerol-3-phosphate O-acyltransferase | 1-isohexadecanoyl-sn-glycerol 3-phosphate (14-methyl-pentadecanoyl, iso-C16) + fa6coa,Iso-C16:0 CoA Isohexadecanoyl-CoA -> CoA + H+ + 1,2-diisohexadecanoyl-sn-glycerol 3-phosphate (14-methyl-pentadecanoyl, iso-C16) | cytosol | 2.3.1.51 | BE95_RS06835 or WP_000965722.1 | -
isohexadecanoyl-phosphatidate cytidylyltransferase | CTP + H+ + 1,2-diisohexadecanoyl-sn-glycerol 3-phosphate (14-methyl-pentadecanoyl, iso-C16) -> CDP-1,2-diisohexadecanoylglycerol (14-methyl-pentadecanoyl, iso-C16) + Diphosphate | cytosol | 2.7.7.41 | WP_000922446.1 or BE95_RS20095 or BE95_RS14075 | -
isohexadecanoyl-CDPdiacylglycerolsn-glycerol-3-phosphate 3-phosphatidyltransferase | CDP-1,2-diisohexadecanoylglycerol (14-methyl-pentadecanoyl, iso-C16) + Glycerol 3-phosphate -> CMP + H+ + Phosphatidylglycerophosphate (14-methylpentadecanoyl, iso-C16) | cytosol | 2.7.8.5 | WP_001160187.1 or BE95_RS11705 or BE95_RS14080 | -
isohexadecanoyl-Phosphatidylglycerophosphate phosphohydrolase | H2O + Phosphatidylglycerophosphate (14-methylpentadecanoyl, iso-C16) -> Phosphatidylglycerol (14-methylpentadecanoyl, iso-C16) + phosphate | cytosol | 3.1.3.27 | (BE95_RS18865 or WP_000154044.1) or (WP_001256538.1 or BE95_RS14570) | -
isohexadecanoyl-CDPdiacylglycerol-serine O-phosphatidyltransferase | CDP-1,2-diisohexadecanoylglycerol (14-methyl-pentadecanoyl, iso-C16) + L-serine -> CMP + H+ + Phosphatidylserine (14-methyl-pentadecanoyl, iso-C16) | cytosol | 2.7.8.8 | BE95_RS08705 | -
isohexadecanoyl-phosphatidylserine decarboxylase | H+ + Phosphatidylserine (14-methyl-pentadecanoyl, iso-C16) -> CO2 + Phosphatidylethanolamine (14-methyl-pentadecanoyl, iso-C16) | cytosol | 4.1.1.65 | BE95_RS01220 | -
isoheptadecanoyl-glycerol-3-phosphate O-acyltransferase | Glycerol 3-phosphate + fa11coa, Iso-C17:0 CoA Isoheptadecanoyl-CoA -> 1-isoheptadecanoyl-sn-glycerol 3-phosphate (15-methyl-hexadecanoyl, iso-C17) + CoA | cytosol | 2.3.1.15 | (WP_001272796.1 or BE95_RS01810) or (BE95_RS06655 and BE95_RS15595) | -
isoheptadecanoyl-1-acylglycerol-3-phosphate O-acyltransferase | 1-isoheptadecanoyl-sn-glycerol 3-phosphate (15-methyl-hexadecanoyl, iso-C17) + fa11coa, Iso-C17:0 CoA Isoheptadecanoyl-CoA -> CoA + 1,2-diisoheptadecanoyl-sn-glycerol 3-phosphate (15-methyl-hexadecanoyl, iso-C17) | cytosol | 2.3.1.51 | WP_000965722.1 or BE95_RS06835 | -
isoheptadecanoyl-phosphatidate cytidylyltransferase | CTP + H+ + 1,2-diisoheptadecanoyl-sn-glycerol 3-phosphate (15-methyl-hexadecanoyl, iso-C17) -> CDP-1,2-diisoheptadecanoylglycerol (15-methyl-hexadecanoyl, iso-C17) + Diphosphate | cytosol | 2.7.7.41 | BE95_RS14075 or BE95_RS20095 or WP_000922446.1 | -
isoheptadecanoyl-CDPdiacylglycerolsn-glycerol-3-phosphate 3-phosphatidyltransferase | CDP-1,2-diisoheptadecanoylglycerol (15-methyl-hexadecanoyl, iso-C17) + Glycerol 3-phosphate -> CMP + H+ + Phosphatidylglycerophosphate (15-methyl-hexadecanoyl, iso-C17) | cytosol | 2.7.8.5 | WP_001160187.1 or BE95_RS14080 or BE95_RS11705 | -
isoheptadecanoyl-Phosphatidylglycerophosphate phosphohydrolase | H2O + Phosphatidylglycerophosphate (15-methyl-hexadecanoyl, iso-C17) -> Phosphatidylglycerol (15-methyl-hexadecanoyl, iso-C17) + phosphate | cytosol | 3.1.3.27 | (WP_000154044.1 or BE95_RS18865) or (BE95_RS14570 or WP_001256538.1) | -
isoheptadecanoyl-CDPdiacylglycerol-serine O-phosphatidyltransferase | CDP-1,2-diisoheptadecanoylglycerol (15-methyl-hexadecanoyl, iso-C17) + L-serine -> CMP + H+ + Phosphatidylserine (15-methyl-hexadecanoyl, iso-C17) | cytosol | 2.7.8.8 | BE95_RS08705 | -
isoheptadecanoyl-phosphatidylserine decarboxylase | H+ + Phosphatidylserine (15-methyl-hexadecanoyl, iso-C17) -> CO2 + Phosphatidylethanolamine (15-methyl-hexadecanoyl, iso-C17) | cytosol | 4.1.1.65 | BE95_RS01220 | -
Glycerol-3-Phosphate Dehydrogenase (NAD) | Glycerol 3-phosphate + NAD+ <-> Dihydroxyacetone phosphate + H+ + NADH | cytosol | 1.1.1.94 | BE95_RS03930 or BE95_RS03930 | -
Alkaline Phosphatase | Dihydroxyacetone phosphate + H2O -> glycerone + phosphate | cytosol | 3.1.3.1 | BE95_RS19025 or WP_000814403.1 | -
Acyl-CoA:glycerone-phosphate O-acyltransferase | Acyl coenzyme A + Dihydroxyacetone phosphate <-> 1-acylglycerone 3-phosphate(2-) + CoA + H+ | cytosol | - | WP_001122777.1 or BE95_RS01955 | -
glycerol-3-phosphate dehydrogenase (NADP) | Glycerol 3-phosphate + NADP+ -> Dihydroxyacetone phosphate + H+ + NADPH | cytosol | 1.1.1.94 | BE95_RS03930 or BE95_RS03930 | -
glycerol-3-phosphate dehydrogenase (ubiquinone-8) | Glycerol 3-phosphate + Ubiquinone-8 -> Dihydroxyacetone phosphate + Ubiquinol-8 | cytosol | 1.1.99.5 | (BE95_RS04915 or WP_000448136.1) or ((WP_000857257.1 or BE95_RS10295) and (BE95_RS10290 or WP_001209927.1)) | -
glycerol-3-phosphate dehydrogenase (menaquinone-8) | Glycerol 3-phosphate + Menaquinone 8 -> Dihydroxyacetone phosphate + Menaquinol 8 | cytosol | 1.1.99.5 | (BE95_RS04915 or WP_000448136.1) or ((BE95_RS10290 or WP_001209927.1) and (WP_000857257.1 or BE95_RS10295)) | -
glycerol-3-phosphate dehydrogenase (demethylmenaquinone-8) | 2-Demethylmenaquinone 8 + Glycerol 3-phosphate -> 2-Demethylmenaquinol 8 + Dihydroxyacetone phosphate | cytosol | 1.1.99.5 | (BE95_RS04915 or WP_000448136.1) or ((WP_001209927.1 or BE95_RS10290) and (BE95_RS10295 or WP_000857257.1)) | -
glycerol 3 phosphate dehydrogenase FAD irreversible | FAD + Glycerol 3-phosphate -> Dihydroxyacetone phosphate + FADH2 | cytosol | - | (WP_001209927.1 or BE95_RS10290) or (WP_000448136.1 or BE95_RS04915) or (BE95_RS10295 or WP_000857257.1) | -
Phosphatidylserine syntase (n-C14:0) | CDP-1,2-ditetradecanoylglycerol + L-serine -> CMP + H+ + phosphatidylserine (ditetradecanoyl, n-C14:0) | cytosol | 2.7.8.8 | BE95_RS08705 | -
Phosphatidylserine decarboxylase (n-C14:0) | H+ + phosphatidylserine (ditetradecanoyl, n-C14:0) -> CO2 + phosphatidylethanolamine (ditetradecanoyl, n-C14:0) | cytosol | 4.1.1.65 | BE95_RS01220 | -
N-Acyl-L-amino-acid amidohydrolase | N-Acyl-L-amino acid + H2O <-> R total + H+ + L-2-Amino acid | cytosol | - | WP_001277801.1 | -
6-carboxyhexanoate-CoA ligase | ATP + CoA + Pimelate -> AMP + Pimeloyl-CoA + Diphosphate | cytosol | 6.2.1.14 | - | -
diacylglycerol kinase (n-C12:0) | 1,2-Diacyl-sn-glycerol (didodecanoyl, n-C12:0) + ATP -> ADP + H+ + 1,2-didodecanoyl-sn-glycerol 3-phosphate | cytosol | 2.7.1.107 | WP_000002907.1 or BE95_RS01805 | -
diacylglycerol kinase (n-C14:0) | 1,2-Diacyl-sn-glycerol (ditetradecanoyl, n-C14:0) + ATP -> ADP + H+ + 1,2-ditetradecanoyl-sn-glycerol 3-phosphate | cytosol | 2.7.1.107 | BE95_RS01805 or WP_000002907.1 | -
diacylglycerol kinase (n-C14:1) | 1,2-Diacyl-sn-glycerol (ditetradec-7-enoyl, n-C14:1) + ATP -> ADP + H+ + 1,2-ditetradec-7-enoyl-sn-glycerol 3-phosphate | cytosol | 2.7.1.107 | BE95_RS01805 or WP_000002907.1 | -
diacylglycerol kinase (n-C16:0) | 1,2-Diacyl-sn-glycerol (dihexadecanoyl, n-C16:0) + ATP -> ADP + H+ + 1,2-dihexadecanoyl-sn-glycerol 3-phosphate | cytosol | 2.7.1.107 | BE95_RS01805 or WP_000002907.1 | -
diacylglycerol kinase (n-C16:1) | 1,2-Diacyl-sn-glycerol (dihexadec-9-enoyl, n-C16:1) + ATP -> ADP + H+ + 1,2-dihexadec-9-enoyl-sn-glycerol 3-phosphate | cytosol | 2.7.1.107 | WP_000002907.1 or BE95_RS01805 | -
diacylglycerol kinase (n-C18:0) | 1,2-Diacyl-sn-glycerol (dioctadecanoyl, n-C18:0) + ATP -> ADP + H+ + 1,2-dioctadecanoyl-sn-glycerol 3-phosphate | cytosol | 2.7.1.107 | BE95_RS01805 or WP_000002907.1 | -
diacylglycerol kinase (n-C18:1) | 1,2-Diacyl-sn-glycerol (dioctadec-11-enoyl, n-C18:1) + ATP -> ADP + H+ + 1,2-dioctadec-11-enoyl-sn-glycerol 3-phosphate | cytosol | 2.7.1.107 | BE95_RS01805 or WP_000002907.1 | -
Ethanolamine-Phosphate Cytidylyltransferase | (2-Aminoethyl)phosphonate + CTP + H+ -> CMP-2-aminoethylphosphonate + Diphosphate | cytosol | 2.7.7.14 | BE95_RS17855 | -
Glycerophosphodiester Phosphodiesterase (Glycerophosphocholine) | sn-Glycero-3-phosphocholine + H2O -> Choline + Glycerol 3-phosphate + H+ | cytosol | 3.1.4.2, 3.1.4.46 | (BE95_RS04825 or WP_000779105.1 or WP_000073613.1) or BE95_RS10305 | -
Choline dehydrogenase (NADP) | Choline + NADP+ <-> betaine aldehyde + H+ + NADPH | cytosol | - | BE95_RS15005 or WP_001058802.1 or BE95_RS04025 or BE95_RS13760 or BE95_RS00700 or WP_000741518.1 or BE95_RS19275 | -
Phosphatidylcholine:Sterol O-Acyltransferase | cholesterol + Phosphatidylcholine -> lysophosphatidylcholine + cholesterol ester | cytosol | 2.3.1.43 | BE95_RS17115 or WP_000118826.1 | -
Lysolecithin 2,3-acylmutase | 2-Acyl-Sn-Glycero-3-Phosphocholine <-> lysophosphatidylcholine | cytosol | - | WP_000071134.1 or BE95_RS06085 | -
anteisoheptadecanoyl-Diacylglycerol kinase | 1,2-Dianteisoheptadecanoyl-sn-glycerol + ATP -> ADP + H+ + 1,2-dianteisoheptadecanoyl-sn-glycerol 3-phosphate (14-methyl-hexadecanoyl, anteiso-C17) | cytosol | 2.7.1.107 | BE95_RS01805 or WP_000002907.1 | -
anteisopentadecanoyl-Diacylglycerol kinase | 1,2-Dianteisopentadecanoyl-sn-glycerol + ATP -> ADP + H+ + 1,2-dianteisopentadecanoyl-sn-glycerol 3-phosphate (12-methyl-tetradecanoyl, anteiso-C15) | cytosol | 2.7.1.107 | BE95_RS01805 or WP_000002907.1 | -
isoheptadecanoyl-Diacylglycerol kinase | 1,2-Diisoheptadecanoyl-sn-glycerol + ATP -> ADP + H+ + 1,2-diisoheptadecanoyl-sn-glycerol 3-phosphate (15-methyl-hexadecanoyl, iso-C17) | cytosol | 2.7.1.107 | BE95_RS01805 or WP_000002907.1 | -
isohexadecanoyl-Diacylglycerol kinase | 1,2-Diisohexadecanoyl-sn-glycerol + ATP -> ADP + H+ + 1,2-diisohexadecanoyl-sn-glycerol 3-phosphate (14-methyl-pentadecanoyl, iso-C16) | cytosol | 2.7.1.107 | WP_000002907.1 or BE95_RS01805 | -
isopentadecanoyl-Diacylglycerol kinase | 1,2-Diisopentadecanoyl-sn-glycerol + ATP -> ADP + H+ + 1,2-diisopentadecanoyl-sn-glycerol 3-phosphate (13-methyl-tetradecanoyl, iso-C15) | cytosol | 2.7.1.107 | WP_000002907.1 or BE95_RS01805 | -
isotetradecanoyl-Diacylglycerol kinase | 1,2-Diisotetradecanoyl-sn-glycerol + ATP -> ADP + H+ + 1,2-diisotetradecanoyl-sn-glycerol 3-phosphate (12-methyl-tridecanoyl, iso-C14) | cytosol | 2.7.1.107 | BE95_RS01805 or WP_000002907.1 | -
Lysophospholipase L1 (2-acylglycerophosphoethanolamine, n-C12:0) | 1-Acyl-sn-glycero-3-phosphoethanolamine (n-C12:0) + H2O -> laurate + sn-Glycero-3-phosphoethanolamine + H+ | cytosol | 3.1.1.5 | WP_000487654.1 or BE95_RS02900 | -
Glycerophosphodiester phosphodiesterase (Glycerophosphoethanolamine) | sn-Glycero-3-phosphoethanolamine + H2O -> Ethanolamine + Glycerol 3-phosphate + H+ | cytosol | 3.1.4.46 | (BE95_RS04825 or WP_000073613.1 or WP_000779105.1) or BE95_RS10305 | -
Lysophospholipase L1 (2-acylglycerophosphoethanolamine, n-C14:0) | 1-Acyl-sn-glycero-3-phosphoethanolamine (n-C14:0) + H2O -> sn-Glycero-3-phosphoethanolamine + H+ + tetradecanoate (n-C14:0) | cytosol | 3.1.1.5 | BE95_RS02900 or WP_000487654.1 | -
Lysophospholipase L1 (2-acylglycerophosphoethanolamine, n-C14:1) | 1-Acyl-sn-glycero-3-phosphoethanolamine (n-C14:1) + H2O -> sn-Glycero-3-phosphoethanolamine + H+ + tetradecenoate (n-C14:1) | cytosol | 3.1.1.5 | WP_000487654.1 or BE95_RS02900 | -
Lysophospholipase L1 (2-acylglycerophosphoethanolamine, n-C16:0) | 1-Acyl-sn-glycero-3-phosphoethanolamine (n-C16:0) + H2O -> sn-Glycero-3-phosphoethanolamine + H+ + Hexadecanoate (n-C16:0) | cytosol | 3.1.1.5 | WP_000487654.1 or BE95_RS02900 | -
Lysophospholipase L1 (2-acylglycerophosphoethanolamine, n-C16:1) | 1-Acyl-sn-glycero-3-phosphoethanolamine (n-C16:1) + H2O -> sn-Glycero-3-phosphoethanolamine + H+ + Hexadecenoate (n-C16:1) | cytosol | 3.1.1.5 | WP_000487654.1 or BE95_RS02900 | -
Lysophospholipase L1 (2-acylglycerophosphoethanolamine, n-C18:0) | 1-Acyl-sn-glycero-3-phosphoethanolamine (n-C18:0) + H2O -> sn-Glycero-3-phosphoethanolamine + H+ + octadecanoate (n-C18:0) | cytosol | 3.1.1.5 | WP_000487654.1 or BE95_RS02900 | -
Lysophospholipase L1 (2-acylglycerophosphoethanolamine, n-C18:1) | 1-Acyl-sn-glycero-3-phosphoethanolamine (n-C18:1) + H2O -> sn-Glycero-3-phosphoethanolamine + H+ + octadecenoate (n-C18:1) | cytosol | 3.1.1.5 | BE95_RS02900 or WP_000487654.1 | -
Lysophospholipase L1 (2-acylglycerophosphoglycerol, n-C12:0) | 1-Acyl-sn-glycero-3-phosphoglycerol (n-C12:0) + H2O -> laurate + Glycerophosphoglycerol + H+ | cytosol | 3.1.1.5 | WP_000487654.1 or BE95_RS02900 | -
Glycerophosphodiester phosphodiesterase (Glycerophosphoglycerol) | Glycerophosphoglycerol + H2O -> Glycerol 3-phosphate + Glycerol + H+ | cytosol | 3.1.4.46 | (WP_000073613.1 or WP_000779105.1 or BE95_RS04825) or BE95_RS10305 | -
Lysophospholipase L1 (2-acylglycerophosphoglycerol, n-C14:0) | 1-Acyl-sn-glycero-3-phosphoglycerol (n-C14:0) + H2O -> Glycerophosphoglycerol + H+ + tetradecanoate (n-C14:0) | cytosol | 3.1.1.5 | BE95_RS02900 or WP_000487654.1 | -
Lysophospholipase L1 (2-acylglycerophosphoglycerol, n-C14:1) | 1-Acyl-sn-glycero-3-phosphoglycerol (n-C14:1) + H2O -> Glycerophosphoglycerol + H+ + tetradecenoate (n-C14:1) | cytosol | 3.1.1.5 | BE95_RS02900 or WP_000487654.1 | -
Lysophospholipase L1 (2-acylglycerophosphoglycerol, n-C16:0) | 1-Acyl-sn-glycero-3-phosphoglycerol (n-C16:0) + H2O -> Glycerophosphoglycerol + H+ + Hexadecanoate (n-C16:0) | cytosol | 3.1.1.5 | WP_000487654.1 or BE95_RS02900 | -
Lysophospholipase L1 (2-acylglycerophosphoglycerol, n-C16:1) | 1-Acyl-sn-glycero-3-phosphoglycerol (n-C16:1) + H2O -> Glycerophosphoglycerol + H+ + Hexadecenoate (n-C16:1) | cytosol | 3.1.1.5 | WP_000487654.1 or BE95_RS02900 | -
Lysophospholipase L1 (2-acylglycerophosphoglycerol, n-C18:0) | 1-Acyl-sn-glycero-3-phosphoglycerol (n-C18:0) + H2O -> Glycerophosphoglycerol + H+ + octadecanoate (n-C18:0) | cytosol | 3.1.1.5 | WP_000487654.1 or BE95_RS02900 | -
Lysophospholipase L1 (2-acylglycerophosphoglycerol, n-C18:1) | 1-Acyl-sn-glycero-3-phosphoglycerol (n-C18:1) + H2O -> Glycerophosphoglycerol + H+ + octadecenoate (n-C18:1) | cytosol | 3.1.1.5 | BE95_RS02900 or WP_000487654.1 | -
Lysophospholipase L2 (2-acylglycerophosphotidate, n-C12:0) | 2-dodecanoyl-sn-glycerol 3-phosphate + H2O -> laurate + Glycerol 3-phosphate + 2 H+ | cytosol | 3.1.1.5 | BE95_RS02900 or WP_000487654.1 | -
Lysophospholipase L2 (2-acylglycerophosphotidate, n-C14:0) | 2-tetradecanoyl-sn-glycerol 3-phosphate + H2O -> Glycerol 3-phosphate + 2 H+ + tetradecanoate (n-C14:0) | cytosol | 3.1.1.5 | BE95_RS02900 or WP_000487654.1 | -
Lysophospholipase L2 (2-acylglycerophosphotidate, n-C14:1) | 2-tetradec-7-enoyl-sn-glycerol 3-phosphate + H2O -> Glycerol 3-phosphate + 2 H+ + tetradecenoate (n-C14:1) | cytosol | 3.1.1.5 | WP_000487654.1 or BE95_RS02900 | -
Lysophospholipase L2 (2-acylglycerophosphotidate, n-C16:0) | 2-hexadecanoyl-sn-glycerol 3-phosphate + H2O -> Glycerol 3-phosphate + 2 H+ + Hexadecanoate (n-C16:0) | cytosol | 3.1.1.5 | WP_000487654.1 or BE95_RS02900 | -
Lysophospholipase L2 (2-acylglycerophosphotidate, n-C16:1) | 2-hexadec-9-enoyl-sn-glycerol 3-phosphate + H2O -> Glycerol 3-phosphate + 2 H+ + Hexadecenoate (n-C16:1) | cytosol | 3.1.1.5 | WP_000487654.1 or BE95_RS02900 | -
Lysophospholipase L2 (2-acylglycerophosphotidate, n-C18:0) | 2-octadecanoyl-sn-glycerol 3-phosphate + H2O -> Glycerol 3-phosphate + 2 H+ + octadecanoate (n-C18:0) | cytosol | 3.1.1.5 | BE95_RS02900 or WP_000487654.1 | -
Lysophospholipase L2 (2-acylglycerophosphotidate, n-C18:1) | 2-octadec-11-enoyl-sn-glycerol 3-phosphate + H2O -> Glycerol 3-phosphate + 2 H+ + octadecenoate (n-C18:1) | cytosol | 3.1.1.5 | BE95_RS02900 or WP_000487654.1 | -
Lysophospholipase L2 (2-acylglycerophosphoethanolamine, n-C12:0) | 2-Acyl-sn-glycero-3-phosphoethanolamine (n-C12:0) + H2O -> laurate + sn-Glycero-3-phosphoethanolamine + H+ | cytosol | 3.1.1.5 | WP_000487654.1 or BE95_RS02900 | -
Lysophospholipase L2 (2-acylglycerophosphoethanolamine, n-C14:0) | 2-Acyl-sn-glycero-3-phosphoethanolamine (n-C14:0) + H2O -> sn-Glycero-3-phosphoethanolamine + H+ + tetradecanoate (n-C14:0) | cytosol | 3.1.1.5 | WP_000487654.1 or BE95_RS02900 | -
Lysophospholipase L2 (2-acylglycerophosphoethanolamine, n-C14:1) | 2-Acyl-sn-glycero-3-phosphoethanolamine (n-C14:1) + H2O -> sn-Glycero-3-phosphoethanolamine + H+ + tetradecenoate (n-C14:1) | cytosol | 3.1.1.5 | BE95_RS02900 or WP_000487654.1 | -
Lysophospholipase L2 (2-acylglycerophosphoethanolamine, n-C16:0) | 2-Acyl-sn-glycero-3-phosphoethanolamine (n-C16:0) + H2O -> sn-Glycero-3-phosphoethanolamine + H+ + Hexadecanoate (n-C16:0) | cytosol | 3.1.1.5 | BE95_RS02900 or WP_000487654.1 | -
Lysophospholipase L2 (2-acylglycerophosphoethanolamine, n-C16:1) | 2-Acyl-sn-glycero-3-phosphoethanolamine (n-C16:1) + H2O -> sn-Glycero-3-phosphoethanolamine + H+ + Hexadecenoate (n-C16:1) | cytosol | 3.1.1.5 | BE95_RS02900 or WP_000487654.1 | -
Lysophospholipase L2 (2-acylglycerophosphoethanolamine, n-C18:0) | 2-Acyl-sn-glycero-3-phosphoethanolamine (n-C18:0) + H2O -> sn-Glycero-3-phosphoethanolamine + H+ + octadecanoate (n-C18:0) | cytosol | 3.1.1.5 | WP_000487654.1 or BE95_RS02900 | -
Lysophospholipase L2 (2-acylglycerophosphoethanolamine, n-C18:1) | 2-Acyl-sn-glycero-3-phosphoethanolamine (n-C18:1) + H2O -> sn-Glycero-3-phosphoethanolamine + H+ + octadecenoate (n-C18:1) | cytosol | 3.1.1.5 | WP_000487654.1 or BE95_RS02900 | -
Lysophospholipase L2 (2-acylglycerophosphoglycerol, n-C12:0) | 2-Acyl-sn-glycero-3-phosphoglycerol (n-C12:0) + H2O -> laurate + Glycerophosphoglycerol + H+ | cytosol | 3.1.1.5 | WP_000487654.1 or BE95_RS02900 | -
Lysophospholipase L2 (2-acylglycerophosphoglycerol, n-C14:0) | 2-Acyl-sn-glycero-3-phosphoglycerol (n-C14:0) + H2O -> Glycerophosphoglycerol + H+ + tetradecanoate (n-C14:0) | cytosol | 3.1.1.5 | BE95_RS02900 or WP_000487654.1 | -
Lysophospholipase L2 (2-acylglycerophosphoglycerol, n-C14:1) | 2-Acyl-sn-glycero-3-phosphoglycerol (n-C14:1) + H2O -> Glycerophosphoglycerol + H+ + tetradecenoate (n-C14:1) | cytosol | 3.1.1.5 | WP_000487654.1 or BE95_RS02900 | -
Lysophospholipase L2 (2-acylglycerophosphoglycerol, n-C16:0) | 2-Acyl-sn-glycero-3-phosphoglycerol (n-C16:0) + H2O -> Glycerophosphoglycerol + H+ + Hexadecanoate (n-C16:0) | cytosol | 3.1.1.5 | BE95_RS02900 or WP_000487654.1 | -
Lysophospholipase L2 (2-acylglycerophosphoglycerol, n-C16:1) | 2-Acyl-sn-glycero-3-phosphoglycerol (n-C16:1) + H2O -> Glycerophosphoglycerol + H+ + Hexadecenoate (n-C16:1) | cytosol | 3.1.1.5 | BE95_RS02900 or WP_000487654.1 | -
Lysophospholipase L2 (2-acylglycerophosphoglycerol, n-C18:0) | 2-Acyl-sn-glycero-3-phosphoglycerol (n-C18:0) + H2O -> Glycerophosphoglycerol + H+ + octadecanoate (n-C18:0) | cytosol | 3.1.1.5 | BE95_RS02900 or WP_000487654.1 | -
Lysophospholipase L2 (2-acylglycerophosphoglycerol, n-C18:1) | 2-Acyl-sn-glycero-3-phosphoglycerol (n-C18:1) + H2O -> Glycerophosphoglycerol + H+ + octadecenoate (n-C18:1) | cytosol | 3.1.1.5 | WP_000487654.1 or BE95_RS02900 | -
Serine-phosphoethanolamine ethanolaminephosphohydrolase | H2O + Serine phosphoethanolamine <-> O-phosphonatoethanaminium(1-) + H+ + L-serine | cytosol | - | BE95_RS06775 | -
Phosphoethanolamine Cytidyltransferase | CTP + O-phosphonatoethanaminium(1-) + H+ -> CDP-ethanolamine(1-) + Diphosphate | cytosol | 2.7.7.14 | BE95_RS17855 | -
Alkyl Acylglycerol Phosphoethanolamine Transferase | 1-alkyl 2-acylglycerol + CDP-ethanolamine(1-) + H+ -> 1-alkyl 2-acylglycerol 3-phosphoethanolamine + CMP + H2O | cytosol | - | BE95_RS20515 or WP_000964131.1 | -
S-Adenosyl-L-Methionine:Ethanolamine-Phosphate N-Methyltransferase | S-Adenosyl-L-methionine + O-phosphonatoethanaminium(1-) <-> N-methylethanolaminium phosphate(1-) + S-Adenosyl-L-homocysteine + H+ | cytosol | 2.1.1.103 | WP_000138997.1 | -
CTP:N-methylethanolamine-phosphate cytidylyltransferase | N-methylethanolaminium phosphate(1-) + CTP + H+ <-> CDP-N-methylethanolamine + Diphosphate | cytosol | - | WP_000246138.1 or BE95_RS08030 | -

Subsystem: Glycerophospholipid metabolism